Pathway: Carbon fixation in photosynthetic organisms - Mycobacterium canettii CIPT 140070008
KEGG pathway mcv00710
Organism: Mycobacterium canettii CIPT 140070008 (Prokaryotes > Bacteria > Actinomycetota > Mycobacterium)
Projected from a reference pathway through KEGG orthologs, so not all of it need apply to this organism.
Class: Metabolism > Energy metabolism

Reductive pentose phosphate cycle (Calvin cycle) (module M00165, partly present)
1) CO2 + D-Ribulose 1,5-bisphosphate => 3-Phospho-D-glycerate. Reaction R00024. No gene is listed for this step.
2) 3-Phospho-D-glycerate => 3-Phospho-D-glyceroyl phosphate. ATP + 3-Phospho-D-glycerate <=> ADP + 3-Phospho-D-glyceroyl phosphate (R01512, EC 2.7.2.3). Catalysed by phosphoglycerate kinase: pgk (BN43_30544).
3) 3-Phospho-D-glyceroyl phosphate => D-Glyceraldehyde 3-phosphate. D-Glyceraldehyde 3-phosphate + Orthophosphate + NAD+ <=> 3-Phospho-D-glyceroyl phosphate + NADH + H+ (R01061, EC 1.2.1.12). Catalysed by glyceraldehyde 3-phosphate dehydrogenase (phosphorylating): gap (BN43_30543).
4) D-Glyceraldehyde 3-phosphate <=> Glycerone phosphate (R01015, EC 5.3.1.1). Catalysed by triosephosphate isomerase (TIM): tpi (BN43_30545).
5) D-Glyceraldehyde 3-phosphate + Glycerone phosphate => D-Fructose 1,6-bisphosphate. D-Fructose 1,6-bisphosphate <=> Glycerone phosphate + D-Glyceraldehyde 3-phosphate (R01068, EC 4.1.2.13). Catalysed by fructose-bisphosphate aldolase, class II: fba (BN43_10396).
6) D-Fructose 1,6-bisphosphate => D-Fructose 6-phosphate. D-Fructose 1,6-bisphosphate + H2O <=> D-Fructose 6-phosphate + Orthophosphate (R00762, EC 3.1.3.11). Catalysed by fructose-1,6-bisphosphatase II: BN43_30155.
7) D-Fructose 6-phosphate + D-Glyceraldehyde 3-phosphate <=> D-Erythrose 4-phosphate + D-Xylulose 5-phosphate (R01067, EC 2.2.1.1). Catalysed by transketolase: tkt (BN43_30560).
8) D-Erythrose 4-phosphate + Glycerone phosphate => Sedoheptulose 1,7-bisphosphate. Sedoheptulose 1,7-bisphosphate <=> Glycerone phosphate + D-Erythrose 4-phosphate (R01829, EC 4.1.2.13). Catalysed by fructose-bisphosphate aldolase, class II: fba.
9) From the product of step 7: D-Erythrose 4-phosphate + D-Fructose 6-phosphate => Sedoheptulose 7-phosphate + D-Glyceraldehyde 3-phosphate. Sedoheptulose 7-phosphate + D-Glyceraldehyde 3-phosphate <=> D-Erythrose 4-phosphate + D-Fructose 6-phosphate (R08575, EC 2.2.1.2). Catalysed by transaldolase: tal (BN43_30559).
10) From the product of step 8: Sedoheptulose 1,7-bisphosphate => Sedoheptulose 7-phosphate. Reaction R01845. No gene is listed for this step.
11) Sedoheptulose 7-phosphate + D-Glyceraldehyde 3-phosphate <=> D-Ribose 5-phosphate + D-Xylulose 5-phosphate (R01641, EC 2.2.1.1). Catalysed by transketolase: tkt.
12) D-Ribose 5-phosphate <=> D-Ribulose 5-phosphate (R01056, EC 5.3.1.6). Catalysed by ribose 5-phosphate isomerase B: rpiB (BN43_40127).
13) From the product of step 11: D-Xylulose 5-phosphate => D-Ribulose 5-phosphate. D-Ribulose 5-phosphate <=> D-Xylulose 5-phosphate (R01529, EC 5.1.3.1). Catalysed by ribulose-phosphate 3-epimerase: rpe (BN43_30516).
14) D-Ribulose 5-phosphate => D-Ribulose 1,5-bisphosphate. Reaction R01523. No gene is listed for this step.

Further reactions
Oxaloacetate => (S)-Malate. (S)-Malate + NAD+ <=> Oxaloacetate + NADH + H+ (R00342, EC 1.1.1.37). Catalysed by malate dehydrogenase: mdh (BN43_30314).
Pyruvate => Phosphoenolpyruvate. ATP + Pyruvate + Orthophosphate <=> AMP + Phosphoenolpyruvate + Diphosphate (R00206, EC 2.7.9.1). Catalysed by pyruvate, orthophosphate dikinase: ppdK (BN43_30188).
